Phosphatidylglycerol Biosynthesis in an organism or community that the file does not name
Subsystem of Core_model_1_0_0_alpha (Subasree514/Flux_Simulations), a genome-scale metabolic model of an organism or community that the file does not name. It holds 6 reactions.

reaction | equation | compartment | EC | gene rule | PMID
CDPDIGLYSYN-RXN:phosphatidate cytidylyltransferase | H+ + CTP + L-PHOSPHATIDATE → PPi + CDPDIACYLGLYCEROL | mitochondrion | 2.7.7.41 | - | -
PHOSPHAGLYPSYN-RXN:Phosphatidylglycerol phosphate synthase | CDPDIACYLGLYCEROL + GLYCEROL-3P → H+ + CMP + L-1-PHOSPHATIDYL-GLYCEROL-P | mitochondrion | 2.7.8.5 | - | -
PGPPHOSPHA-RXN:Phosphatidylglycerophosphate phosphatase | L-1-PHOSPHATIDYL-GLYCEROL-P + H2O → L-1-PHOSPHATIDYL-GLYCEROL + Pi | mitochondrion | 3.1.3.27 | - | -
CDPDIGLYSYN-RXN:phosphatidate cytidylyltransferase | H+ + L-PHOSPHATIDATE + CTP → PPi + CDPDIACYLGLYCEROL | plastid | 2.7.7.41 | - | -
PHOSPHAGLYPSYN-RXN:Phosphatidylglycerol phosphate synthase | GLYCEROL-3P + CDPDIACYLGLYCEROL → CMP + H+ + L-1-PHOSPHATIDYL-GLYCEROL-P | plastid | 2.7.8.5 | - | -
PGPPHOSPHA-RXN:Phosphatidylglycerophosphate phosphatase | H2O + L-1-PHOSPHATIDYL-GLYCEROL-P + H+ → L-1-PHOSPHATIDYL-GLYCEROL + Pi | plastid | 3.1.3.27 | - | -